KBase model GCF_000829035.1: Transport, Inner Membrane
Organism: Lacticaseibacillus paracasei subsp. paracasei
42 reactions and 75 genes.
The model file names no subsystems; reactions are grouped by the subsystem or pathway that their identifiers have in BiGG, VMH, KEGG or MetaCyc, so a group may be only a fragment of its pathway.

1. D-glucosamine transport via PEP:Pyr PTS
   Phosphoenolpyruvate [cytosol] + GLUM [extracellular space] <-> Pyruvate [cytosol] + D-Glucosamine phosphate [cytosol]
   Genes: LBPC_RS08675

2. D-fructose transport via PEP:Pyr PTS
   Phosphoenolpyruvate [cytosol] + D-Fructose [extracellular space] <-> Pyruvate [cytosol] + D-fructose-1-phosphate [cytosol]
   Genes: LBPC_RS08675 and LBPC_RS06650

3. mannitol transport via PEP:Pyr PTS
   Phosphoenolpyruvate [cytosol] + D-Mannitol [extracellular space] <-> Pyruvate [cytosol] + D-mannitol-1-phosphate [cytosol]
   Genes: LBPC_RS14585 and LBPC_RS08675 and LBPC_RS01800 and LBPC_RS14575

4. maltose transport via PEP:Pyr PTS
   Phosphoenolpyruvate [cytosol] + Maltose [extracellular space] <-> Pyruvate [cytosol] + maltose-6-phosphate [cytosol]
   Genes: LBPC_RS08675 and LBPC_RS13750

5. sucrose transport via PEP:Pyr PTS
   Phosphoenolpyruvate [cytosol] + Sucrose [extracellular space] <-> Pyruvate [cytosol] + 6-Phosphosucrose [cytosol]
   Genes: LBPC_RS08675 and LBPC_RS00510 and LBPC_RS10550

6. Galactitol transport via PEP:Pyr PTS
   Phosphoenolpyruvate [cytosol] + Dulcose [extracellular space] <-> Pyruvate [cytosol] + Galactitol 1-phosphate [cytosol]
   Genes: LBPC_RS13500 and LBPC_RS13585 and LBPC_RS13490 and LBPC_RS13575 and LBPC_RS08675 and LBPC_RS13495

7. N-Acetyl-D-glucosamine transport via PEP:Pyr PTS
   Phosphoenolpyruvate [cytosol] + N-Acetyl-D-glucosamine [extracellular space] <-> Pyruvate [cytosol] + N-Acetyl-D-glucosamine 6-phosphate [cytosol]
   Genes: LBPC_RS08675

8. arbutin transport via PEP:Pyr PTS
   Phosphoenolpyruvate [cytosol] + Ursin [extracellular space] <-> Pyruvate [cytosol] + Arbutin-6P [cytosol]
   Genes: LBPC_RS08675 and LBPC_RS10970 and LBPC_RS05480 and LBPC_RS02510

9. D-sorbitol transport via PEP:Pyr PTS
   Phosphoenolpyruvate [cytosol] + Sorbitol [extracellular space] <-> Pyruvate [cytosol] + Sorbitol 6-phosphate [cytosol]
   Genes: LBPC_RS13840 and LBPC_RS13835 and LBPC_RS13845 and LBPC_RS08675

10. D-mannose transport via PEP:Pyr PTS
   Phosphoenolpyruvate [cytosol] + D-Mannose [extracellular space] <-> Pyruvate [cytosol] + D-mannose-6-phosphate [cytosol]
   Genes: LBPC_RS14315 or (LBPC_RS08675 and LBPC_RS14325 and LBPC_RS01920 and LBPC_RS14320)

11. D-glucose transport via PEP:Pyr PTS
   D-Glucose [extracellular space] + Phosphoenolpyruvate [cytosol] <-> Pyruvate [cytosol] + D-glucose-6-phosphate [cytosol]
   Genes: LBPC_RS02520 or (LBPC_RS08675 and LBPC_RS02520) or LBPC_RS13750

12. trehalose transport via PEP:Pyr PTS
   Phosphoenolpyruvate [cytosol] + TRHL [extracellular space] <-> Pyruvate [cytosol] + Trehalose 6-phosphate [cytosol]
   Genes: LBPC_RS08675 and LBPC_RS02805

13. ATP phosphohydrolase (glycerol-3-phosphate-importing), EC 3.6.3.20, 7.6.2.j
   H2O [cytosol] + ATP [cytosol] + Glycerol-3-phosphate [extracellular space] -> ADP [cytosol] + Phosphate [cytosol] + H+ [cytosol] + Glycerol-3-phosphate [cytosol]
   Genes: LBPC_RS13980 or (LBPC_RS04940 and LBPC_RS13965 and LBPC_RS01415 and LBPC_RS14370) or LBPC_RS13970 or LBPC_RS13975

14. nonpolar-amino-acid-transporting ATPase, EC 3.6.3.22
   H2O [cytosol] + ATP [cytosol] + L-Leucine [extracellular space] -> ADP [cytosol] + Phosphate [cytosol] + H+ [cytosol] + L-Leucine [cytosol]
   Genes: LBPC_RS01340 or LBPC_RS01330 or LBPC_RS01335 or LBPC_RS01325 or LBPC_RS01320

15. D-gluconate transport via proton symport, reversible
   H+ [extracellular space] + GLCN [extracellular space] <-> H+ [cytosol] + GLCN [cytosol]
   Genes: LBPC_RS01190

16. nonpolar-amino-acid-transporting ATPase, EC 3.6.3.22
   H2O [cytosol] + ATP [cytosol] + L-Methionine [extracellular space] -> ADP [cytosol] + Phosphate [cytosol] + L-Methionine [cytosol] + H+ [cytosol]
   Genes: LBPC_RS01955 and LBPC_RS05845 and LBPC_RS05835 and LBPC_RS05830

17. choline transport via ABC system
   H2O [cytosol] + ATP [cytosol] + Choline [extracellular space] -> ADP [cytosol] + Phosphate [cytosol] + H+ [cytosol] + Choline [cytosol]
   Genes: LBPC_RS00255 and LBPC_RS00250 and LBPC_RS00260 and LBPC_RS00265

18. ethanesulfonate transport via ABC system
   H2O [cytosol] + ATP [cytosol] + ethanesulfonate [extracellular space] -> ADP [cytosol] + Phosphate [cytosol] + H+ [cytosol] + ethanesulfonate [cytosol]
   Genes: LBPC_RS12155 and LBPC_RS12150

19. ATP phosphohydrolase (taurine-importing), EC 3.6.3.36, 3.A.1.17.-
   H2O [cytosol] + ATP [cytosol] + Taurine [extracellular space] -> ADP [cytosol] + Phosphate [cytosol] + H+ [cytosol] + Taurine [cytosol]
   Genes: (LBPC_RS12155 and LBPC_RS12150) or LBPC_RS12135

20. spermidine transport via ABC system, EC 3.6.3.31
   H2O [cytosol] + ATP [cytosol] + Spermidine [extracellular space] -> ADP [cytosol] + Phosphate [cytosol] + H+ [cytosol] + Spermidine [cytosol]
   Genes: LBPC_RS05040 and LBPC_RS05030 and LBPC_RS05025 and LBPC_RS05035

21. D-xylose transport in via proton symport
   H+ [extracellular space] + Xylose [extracellular space] <-> H+ [cytosol] + Xylose [cytosol]
   Genes: LBPC_RS02605

22. D-methionine transport via ABC system, EC 7.4.2.j
   H2O [cytosol] + ATP [cytosol] + D-Methionine [extracellular space] -> ADP [cytosol] + Phosphate [cytosol] + H+ [cytosol] + D-Methionine [cytosol]
   Genes: LBPC_RS01955 and LBPC_RS05845 and LBPC_RS05835 and LBPC_RS05830

23. putrescine transport via ABC system, EC 3.6.3.31
   H2O [cytosol] + ATP [cytosol] + Putrescine [extracellular space] -> ADP [cytosol] + Phosphate [cytosol] + H+ [cytosol] + Putrescine [cytosol]
   Genes: LBPC_RS05040 and LBPC_RS05030 and LBPC_RS05025 and LBPC_RS05035

24. L-arabinose transport via ABC system
   H2O [cytosol] + ATP [cytosol] + L-Arabinose [extracellular space] -> ADP [cytosol] + Phosphate [cytosol] + H+ [cytosol] + L-Arabinose [cytosol]
   Genes: LBPC_RS04955

25. ATP phosphohydrolase (disaccharide-importing), EC 3.6.3.18
   H2O [cytosol] + ATP [cytosol] + Amylotriose [extracellular space] -> ADP [cytosol] + Phosphate [cytosol] + H+ [cytosol] + Amylotriose [cytosol]
   Genes: LBPC_RS04955

26. Maltose-ABC transport, EC 3.6.3.18, 3.6.3.19, 3.A.1.1.-
   H2O [cytosol] + ATP [cytosol] + Maltose [extracellular space] -> ADP [cytosol] + Phosphate [cytosol] + H+ [cytosol] + Maltose [cytosol]
   Genes: LBPC_RS04955 or LBPC_RS04955

27. Isethionate transport via ABC system
   H2O [cytosol] + ATP [cytosol] + Isethionate [extracellular space] -> ADP [cytosol] + Phosphate [cytosol] + H+ [cytosol] + Isethionate [cytosol]
   Genes: LBPC_RS12155 and LBPC_RS12150

28. butanesulfonate transport via ABC system
   H2O [cytosol] + ATP [cytosol] + butanesulfonate [extracellular space] -> ADP [cytosol] + Phosphate [cytosol] + H+ [cytosol] + butanesulfonate [cytosol]
   Genes: LBPC_RS12155 and LBPC_RS12150

29. Glycine betaine transport via ABC system, EC 3.A.1.12.-
   H2O [cytosol] + ATP [cytosol] + BET [extracellular space] -> ADP [cytosol] + Phosphate [cytosol] + H+ [cytosol] + BET [cytosol]
   Genes: (LBPC_RS10750 and LBPC_RS10755) or LBPC_RS13320 or LBPC_RS13325 or LBPC_RS10755

30. nonpolar-amino-acid-transporting ATPase, EC 3.6.3.22
   H2O [cytosol] + ATP [cytosol] + L-Proline [extracellular space] -> ADP [cytosol] + Phosphate [cytosol] + H+ [cytosol] + L-Proline [cytosol]
   Genes: LBPC_RS13320 or LBPC_RS13325

31. manganese transport in via proton symport, EC 2.A.55.-.-
   Mn2+ [extracellular space] + H+ [extracellular space] -> Mn2+ [cytosol] + H+ [cytosol]
   Genes: LBPC_RS09985 and LBPC_RS00160 and LBPC_RS11965

32. Carnitine-ABC transport
   H2O [cytosol] + ATP [cytosol] + Carnitine [extracellular space] -> ADP [cytosol] + Phosphate [cytosol] + H+ [cytosol] + Carnitine [cytosol]
   Genes: LBPC_RS00255 and LBPC_RS00250 and LBPC_RS00260 and LBPC_RS00265

33. monosaccharide-transporting ATPase, EC 3.6.3.17
   H2O [cytosol] + ATP [cytosol] + D-Ribose [extracellular space] -> ADP [cytosol] + Phosphate [cytosol] + H+ [cytosol] + D-Ribose [cytosol]
   Genes: LBPC_RS01610 and LBPC_RS01605 and LBPC_RS01600 and LBPC_RS01615

34. Crotono-betaine ABC transport
   H2O [cytosol] + ATP [cytosol] + crotonobetaine [extracellular space] -> ADP [cytosol] + Phosphate [cytosol] + H+ [cytosol] + crotonobetaine [cytosol]
   Genes: LBPC_RS10750 and LBPC_RS10755

35. sulfoacetate transport via ABC system
   H2O [cytosol] + ATP [cytosol] + Sulfoacetate [extracellular space] -> ADP [cytosol] + Phosphate [cytosol] + H+ [cytosol] + Sulfoacetate [cytosol]
   Genes: LBPC_RS12155 and LBPC_RS12150

36. maltohexaose transport via ABC system
   H2O [cytosol] + ATP [cytosol] + Maltohexaose [extracellular space] -> ADP [cytosol] + Phosphate [cytosol] + H+ [cytosol] + Maltohexaose [cytosol]
   Genes: LBPC_RS04955

37. nonpolar-amino-acid-transporting ATPase, EC 3.6.3.22
   H2O [cytosol] + ATP [cytosol] + L-Isoleucine [extracellular space] -> ADP [cytosol] + Phosphate [cytosol] + H+ [cytosol] + L-Isoleucine [cytosol]
   Genes: LBPC_RS01340 or LBPC_RS01330 or LBPC_RS01335 or LBPC_RS01325

38. methanesulfonate transport via ABC system
   H2O [cytosol] + ATP [cytosol] + methanesulfonate [extracellular space] -> ADP [cytosol] + Phosphate [cytosol] + H+ [cytosol] + methanesulfonate [cytosol]
   Genes: LBPC_RS12155 and LBPC_RS12150

39. ATP phosphohydrolase (polar-amino-acid-importing), EC 3.6.3.21, 7.4.2.1
   H2O [cytosol] + ATP [cytosol] + L-Glutamine [extracellular space] -> ADP [cytosol] + Phosphate [cytosol] + L-Glutamine [cytosol] + H+ [cytosol]
   Genes: LBPC_RS14410 and LBPC_RS10160 and LBPC_RS10165 and LBPC_RS14415 and LBPC_RS14420 and LBPC_RS10150 and LBPC_RS10155

40. nonpolar-amino-acid-transporting ATPase, EC 3.6.3.22
   H2O [cytosol] + ATP [cytosol] + L-Valine [extracellular space] -> ADP [cytosol] + Phosphate [cytosol] + H+ [cytosol] + L-Valine [cytosol]
   Genes: LBPC_RS01340 or LBPC_RS01330 or LBPC_RS01335 or LBPC_RS01325

41. thiamine transport via ABC system, EC 7.6.2.p
   H2O [cytosol] + ATP [cytosol] + Thiamin [extracellular space] -> ADP [cytosol] + Phosphate [cytosol] + H+ [cytosol] + Thiamin [cytosol]
   Genes: LBPC_RS01550 and LBPC_RS01555

42. D-Glucose-ABC transport, EC 7.5.2.-
   H2O [cytosol] + ATP [cytosol] + D-Glucose [extracellular space] -> ADP [cytosol] + Phosphate [cytosol] + D-Glucose [cytosol] + H+ [cytosol]
   Genes: LBPC_RS04955